One subsystem of Klebsiella_pneumoniae_subsp._pneumoniae_HS11286_Metacyc (JunGeng/Microbiota-D3), a genome-scale metabolic model of Klebsiella pneumoniae subsp. pneumoniae HS11286: 4 reactions and 4 genes.

1. nicotinamidase;nicotinamide amidase, EC 3.5.1.19
   nicotinamide + H2O => ammonium + nicotinate  (system)
   Genes: KPHS_20940 [YP_005226394.1]

2. nicotinate phosphoribosyltransferase;nicotinate phosphoribosyl transferase, EC 6.3.4.21
   ATP + nicotinate + 5-phospho-alpha-D-ribose 1-diphosphate + H2O => ADP + beta-nicotinate D-ribonucleotide + diphosphate + phosphate  (system)
   Genes: KPHS_18460 [YP_005226146.1]

3. nicotinate mononucleotide adenylyltransferase;nicotinate-mononucleotide adenylyltransferase;nicotinamide mononucleotide adenylyltransferase;nicotinate nucleotide adenylyltransferase, EC 2.7.7.18
   ATP + beta-nicotinate D-ribonucleotide + H+ => nicotinate adenine dinucleotide + diphosphate  (system)
   Genes: KPHS_15100 [YP_005225810.1]

4. glutamine-dependent NAD(+) synthetase;glutamine-dependent NAD synthase;NAD synthetase (glutamine dependent);NAD+ synthetase, glutamine dependent, EC 6.3.5.1
   ATP + nicotinate adenine dinucleotide + L-glutamine + H2O => AMP + L-glutamate + NAD+ + diphosphate + H+  (system)
   Genes: KPHS_21260 [YP_005226426.1]

Subsystem: NAD salvage pathway I (PNC VI cycle)